Pathway: Valine, leucine and isoleucine degradation - Klebsiella sp. M5al
KEGG pathway klm00280
Organism: Klebsiella sp. M5al (Prokaryotes > Bacteria > Enterobacteria > Klebsiella)
Projected from a reference pathway through KEGG orthologs, so not all of it need apply to this organism.
Only part of this genome's gene assignments is listed here.
Class: Metabolism > Amino acid metabolism

Reactions:
- L-Leucine <=> 4-Methyl-2-oxopentanoate. L-Leucine + 2-Oxoglutarate <=> 4-Methyl-2-oxopentanoate + L-Glutamate (R01090, EC 2.6.1.42). Catalysed by branched-chain amino acid aminotransferase: BWI76_00970, BWI76_10365.
- Enzyme N6-(dihydrolipoyl)lysine => Enzyme N6-(lipoyl)lysine. Enzyme N6-(dihydrolipoyl)lysine + NAD+ <=> Enzyme N6-(lipoyl)lysine + NADH + H+ (R07618, EC 1.8.1.4). Catalysed by dihydrolipoyl dehydrogenase: BWI76_04890, BWI76_14145.
- (R)-Methylmalonyl-CoA <=> Succinyl-CoA (R00833, EC 5.4.99.2). Catalysed by methylmalonyl-CoA mutase: BWI76_23935.
- 2-Methylbut-2-enoyl-CoA => (2S,3S)-3-Hydroxy-2-methylbutanoyl-CoA. (2S,3S)-3-Hydroxy-2-methylbutanoyl-CoA <=> 2-Methylbut-2-enoyl-CoA + H2O (R04204, EC 4.2.1.17). Catalysed by enoyl-CoA hydratase: BWI76_13115; 3-hydroxyacyl-CoA dehydrogenase / enoyl-CoA hydratase / 3-hydroxybutyryl-CoA epimerase: BWI76_20455; 3-hydroxyacyl-CoA dehydrogenase / enoyl-CoA hydratase / 3-hydroxybutyryl-CoA epimerase / enoyl-CoA isomerase: BWI76_01365.
- (2S,3S)-3-Hydroxy-2-methylbutanoyl-CoA <=> 2-Methylacetoacetyl-CoA. (2S,3S)-3-Hydroxy-2-methylbutanoyl-CoA + NAD+ <=> 2-Methylacetoacetyl-CoA + NADH + H+ (R04203, EC 1.1.1.35). Catalysed by 3-hydroxyacyl-CoA dehydrogenase / enoyl-CoA hydratase / 3-hydroxybutyryl-CoA epimerase: BWI76_20455; 3-hydroxyacyl-CoA dehydrogenase / enoyl-CoA hydratase / 3-hydroxybutyryl-CoA epimerase / enoyl-CoA isomerase: BWI76_01365.
- 2-Methylacetoacetyl-CoA => Propanoyl-CoA + Acetyl-CoA. Propanoyl-CoA + Acetyl-CoA <=> CoA + 2-Methylacetoacetyl-CoA (R00927, EC 2.3.1.16). Catalysed by acetyl-CoA acyltransferase: BWI76_01360, BWI76_20460.
- Acetyl-CoA <=> Acetoacetyl-CoA. 2 Acetyl-CoA <=> CoA + Acetoacetyl-CoA (R00238, EC 2.3.1.16, 2.3.1.9). Catalysed by acetyl-CoA C-acetyltransferase: BWI76_23445, BWI76_23710; acetyl-CoA acyltransferase: BWI76_01360, BWI76_20460.
- 2-Methylprop-2-enoyl-CoA => (S)-3-Hydroxyisobutyryl-CoA. 2-Methylprop-2-enoyl-CoA + H2O <=> (S)-3-Hydroxyisobutyryl-CoA (R04224, EC 4.2.1.17). Catalysed by enoyl-CoA hydratase: BWI76_13115; 3-hydroxyacyl-CoA dehydrogenase / enoyl-CoA hydratase / 3-hydroxybutyryl-CoA epimerase: BWI76_20455; 3-hydroxyacyl-CoA dehydrogenase / enoyl-CoA hydratase / 3-hydroxybutyryl-CoA epimerase / enoyl-CoA isomerase: BWI76_01365.
- 3-Methylcrotonyl-CoA <=> 3-Hydroxyisovaleryl-CoA. 3-Hydroxyisovaleryl-CoA <=> 3-Methylcrotonyl-CoA + H2O (R04137, EC 4.2.1.17). Catalysed by enoyl-CoA hydratase: BWI76_13115; 3-hydroxyacyl-CoA dehydrogenase / enoyl-CoA hydratase / 3-hydroxybutyryl-CoA epimerase: BWI76_20455; 3-hydroxyacyl-CoA dehydrogenase / enoyl-CoA hydratase / 3-hydroxybutyryl-CoA epimerase / enoyl-CoA isomerase: BWI76_01365.
- L-Valine <=> 3-Methyl-2-oxobutanoic acid. L-Valine + 2-Oxoglutarate <=> 3-Methyl-2-oxobutanoic acid + L-Glutamate (R01214, EC 2.6.1.42). Catalysed by branched-chain amino acid aminotransferase: BWI76_00970, BWI76_10365.
- 2-Methyl-3-oxopropanoate => Propanoyl-CoA. 2-Methyl-3-oxopropanoate + CoA + NAD+ <=> Propanoyl-CoA + CO2 + NADH + H+ (R00922, EC 1.2.1.27). Catalysed by malonate-semialdehyde dehydrogenase (acetylating) / methylmalonate-semialdehyde dehydrogenase: BWI76_02840, BWI76_03070.
- L-Isoleucine <=> (S)-3-Methyl-2-oxopentanoic acid. L-Isoleucine + 2-Oxoglutarate <=> (S)-3-Methyl-2-oxopentanoic acid + L-Glutamate (R02199, EC 2.6.1.42). Catalysed by branched-chain amino acid aminotransferase: BWI76_00970, BWI76_10365.
